Nonribosomal peptide structures - Bacillus cereus Q1
KEGG pathway bcq01054
Organism: Bacillus cereus Q1 (Prokaryotes > Bacteria > Bacilli > Bacillus)
Genes are placed on KEGG's reference pathway by orthology. The organism may not use every step.
Class: Metabolism > Metabolism of terpenoids and polyketides

Genes:
* asp (BCQ_2504): aspartate racemase [K01779; EC 5.1.1.13]
